AGORA2 Staphylococcus aureus M1481: Drug metabolism
Organism: Staphylococcus aureus M1481
7 reactions and 4 genes.

1. 5-aminosalicylic acid acetylation
   5-Aminosalicylic Acid (Mesalamine) [extracellular space] + Acetyl-CoA [cytosol] → N-Acetyl-5-Aminosalicylic Acid [extracellular space] + Coenzyme A [cytosol]
   Genes: 1158497.3.2164_49.peg

2. Glycerone Phosphate Phosphohydrolase (Fostamatinib)
   O2 [extracellular space] + R788 (Fostamatinib) [extracellular space] → Carbon dioxide [extracellular space] + proton [cytosol] + hydrogenphosphate [cytosol] + R406 [extracellular space]
   Genes: 1158497.3.2093.peg

3. Chloramphenicol Microbiota nitroreduction
   Chloramphenicol + proton + Nicotinamide adenine dinucleotide phosphate - reduced ⇌ Water + Nicotinamide adenine dinucleotide phosphate + Nitrosochloramphenicol  (cytosol)
   Genes: 1158497.3.1987.peg

4. Clonazepam Microbiota nitroreduction
   Clonazepam + 3 proton + 3 Nicotinamide adenine dinucleotide phosphate - reduced ⇌ 7-Aminoclonazepam + 2 Water + 3 Nicotinamide adenine dinucleotide phosphate  (cytosol)
   Genes: 1158497.3.1987.peg

5. Cytidine Deaminase (Gemcitabine)
   Gemcitabine + Water + proton → 2,2-Difluorodeoxyuridine + Ammonium  (cytosol)
   Genes: 1158497.3.1005.peg

6. 5-aminosalicylic acid acetylation
   Acetyl-CoA [cytosol] + Isoniazid [extracellular space] ⇌ N-Acetylisoniazid [extracellular space] + Coenzyme A [cytosol]
   Genes: 1158497.3.2164_49.peg

7. Nitrazepam Microbiota nitroreduction
   3 proton + 3 Nicotinamide adenine dinucleotide phosphate - reduced + Nitrazepam, Benzalin, Neozepam ⇌ 7-Amino Nitrozepam + 2 Water + 3 Nicotinamide adenine dinucleotide phosphate  (cytosol)
   Genes: 1158497.3.1987.peg